Riboflavin metabolism in Alistipes finegoldii (strain DSM 17242 / JCM 16770 / AHN 2437 / CCUG 46020 / CIP 107999)
Subsystem of Path2Models BMID000000142574, a genome-scale metabolic model of Alistipes finegoldii (strain DSM 17242 / JCM 16770 / AHN 2437 / CCUG 46020 / CIP 107999). It holds 7 reactions and 4 genes.
The model assigns no subsystems; reactions are grouped by the KEGG pathway of their KEGG reaction, so a group may be only a fragment of its pathway. Arrows are two-way because the pipeline did not curate directions.

1. ATP:FMN adenylyltransferase (MNXR55426_i), EC 2.7.7.2
   H(+) + ATP + flavin mononucleotide <=> diphosphate(3-) + FAD  (intracellular)
   Genes: Alfi_3103

2. GTP 7,8-8,9-dihydrolase (diphosphate-forming) (MNXR2835_i), EC 3.5.4.25
   3 H2O + GTP <=> 2 H(+) + diphosphate(3-) + formate + 2,5-diamino-4-hydroxy-6-(5-phosphonatoribosylamino)pyrimidine(3-)  (intracellular)
   Genes: Alfi_3265

3. D-ribulose 5-phosphate formate-lyase (L-3,4-dihydroxybutan-2-one 4-phosphate-forming) (MNXR55201_i), EC 4.1.99.12
   H(+) + 1-deoxy-L-glycero-tetrulose 4-phosphate + formate <=> D-ribulose 5-phosphate(2-)  (intracellular)
   Genes: Alfi_3265

4. ATP:riboflavin 5'-phosphotransferase (MNXR55877_i), EC 2.7.1.26
   H(+) + flavin mononucleotide + ADP <=> riboflavin + ATP  (intracellular)
   Genes: Alfi_3103

5. 6,7-Dimethyl-8-(1-D-ribityl)lumazine:6,7-dimethyl-8-(1-D-ribityl)lumazine 2,3-butanediyltransferase (MNXR4584_i), EC 2.5.1.9
   H(+) + riboflavin + 5-amino-6-(D-ribitylamino)uracil <=> H(+) + 2 6,7-dimethyl-8-(1-D-ribityl)lumazine  (intracellular)
   Genes: Alfi_2523

6. 5-amino-6-(D-ribitylamino)uracil butanedionetransferase (MNXR55878_i), EC 2.5.1.78, 2.5.1.9
   H(+) + 6,7-dimethyl-8-(1-D-ribityl)lumazine + 2 H2O + phosphate <=> H(+) + 1-deoxy-L-glycero-tetrulose 4-phosphate + 5-amino-6-(D-ribitylamino)uracil  (intracellular)
   Genes: Alfi_1160

7. CTP:riboflavin 5'-phosphotransferase (MNXR57281_i), EC 2.7.1.161
   H(+) + CDP + flavin mononucleotide <=> riboflavin + CTP(3-)  (intracellular)
   Genes: Alfi_3103